One subsystem of AGORA2 Streptococcus agalactiae GB00651, a genome-scale metabolic model of Streptococcus agalactiae GB00651, version 2.01: 13 reactions and 5 genes.

1. ATP phosphoribosyltransferase, EC 2.4.2.17
   ATP + 5-Phospho-alpha-D-ribose 1-diphosphate => Diphosphate + 1-(5-Phosphoribosyl)-ATP  (cytosol)

2. phosphoribosyl-ATP pyrophosphatase, EC 3.6.1.31
   H2O + 1-(5-Phosphoribosyl)-ATP => H+ + Diphosphate + 1-(5-Phosphoribosyl)-AMP  (cytosol)

3. phosphoribosyl-AMP cyclohydrolase, EC 3.5.4.19
   H2O + 1-(5-Phosphoribosyl)-AMP => 1-(5-Phosphoribosyl)-5-[(5-phosphoribosylamino)methylideneamino]imidazole-4-carboxamide  (cytosol)

4. 1-(5-phosphoribosyl)-5-[(5-phosphoribosylamino)methylideneamino)imidazole-4-carboxamide isomerase, EC 5.3.1.16
   1-(5-Phosphoribosyl)-5-[(5-phosphoribosylamino)methylideneamino]imidazole-4-carboxamide <=> 5-[(5-phospho-1-deoxyribulos-1-ylamino)methylideneamino]-1-(5-phosphoribosyl)imidazole-4-carboxamide  (cytosol)

5. Imidazole-glycerol-3-phosphate synthase, EC 2.4.2.-
   L-glutamine + 5-[(5-phospho-1-deoxyribulos-1-ylamino)methylideneamino]-1-(5-phosphoribosyl)imidazole-4-carboxamide => 5-Amino-1-(5-Phospho-D-ribosyl)imidazole-4-carboxamide + D-erythro-1-(Imidazol-4-yl)glycerol 3-phosphate + L-glutamate + H+  (cytosol)

6. imidazoleglycerol-phosphate dehydratase, EC 4.2.1.19
   D-erythro-1-(Imidazol-4-yl)glycerol 3-phosphate => H2O + 3-(Imidazol-4-yl)-2-oxopropyl phosphate  (cytosol)

7. Histidinol-phosphate aminotransferase (EC 2.6.1.9)
   2-Oxoglutarate + L-Histidinol phosphate <=> L-glutamate + 3-(Imidazol-4-yl)-2-oxopropyl phosphate  (cytosol)

8. formimidoylglutamase, EC 3.5.3.8
   N-Formimidoyl-L-glutamate + H2O + H+ => Formamide + L-glutamate  (cytosol)
   Genes: SAG0335_RS119175

9. histidinol-phosphatase, EC 3.1.3.15
   H2O + L-Histidinol phosphate => L-Histidinol + phosphate  (cytosol)

10. histidinol dehydrogenase, EC 1.1.1.23
   H2O + L-Histidinol + 2 NAD+ => 3 H+ + L-histidine + 2 NADH  (cytosol)

11. Histidine Decarboxylase, EC 4.1.1.22, 4.1.1.28
   H+ + L-histidine => CO2 + Histamine  (cytosol)
   Genes: WP_000019267.1 or SAG0335_RS119955

12. Imidazole Acetaldeyde Dehydrogenase, EC 1.2.1.3
   H2O + imidazole-4-acetaldehyde + NAD+ => 2 H+ + imidazol-4-ylacetate + NADH  (cytosol)
   Genes: WP_000323650.1

13. N-Formyl-L-aspartate amidohydrolase
   H2O + N-Formyl-L-aspartate <=> L-aspartate + Formate  (cytosol)
   Genes: SAG0335_RS116970

Subsystem: Histidine metabolism